Aminoacyl-tRNA biosynthesis in Rickettsia typhi (strain ATCC VR-144 / Wilmington)
Subsystem of Path2Models BMID000000140725, a genome-scale metabolic model of Rickettsia typhi (strain ATCC VR-144 / Wilmington). It holds 22 reactions and 25 genes.
The model assigns no subsystems; reactions are grouped by the KEGG pathway of their KEGG reaction, so a group may be only a fragment of its pathway. Arrows are two-way because the pipeline did not curate directions.

reaction | equation | compartment | EC | gene rule | PMID
MNXR55425_i: 10-Formyltetrahydrofolate:L-methionyl-tRNA N-formyltransferase | (6S)-5,6,7,8-tetrahydrofolate + N-formylmethionyl-tRNA(fMet) <-> 10-formyltetrahydrofolate(2-) + Met-tRNA(Met) | intracellular | 2.1.2.9 | RT0198 | -
MNXR48613_i: L-Methionine:tRNAMet ligase (AMP-forming) | H(+) + diphosphate(3-) + AMP + Met-tRNA(Met) <-> ATP + L-methionine zwitterion + tRNA(Met) | intracellular | 6.1.1.10 | RT0678 | -
MNXR55176_i: L-Cysteine:tRNA(Cys) ligase (AMP-forming) | H(+) + ATP + L-cysteine zwitterion + tRNA(Cys) <-> diphosphate(3-) + AMP + L-cysteinyl-tRNA(Cys) | intracellular | 6.1.1.16 | RT0051 | -
MNXR48752_i: L-glutamate:tRNA(Glu) ligase (AMP-forming) | ATP + L-glutamate + tRNA(Glu) <-> diphosphate(3-) + AMP + L-glutamyl-tRNA(Glu) | intracellular | 6.1.1.17, 6.1.1.24 | RT0316 or RT0614 | -
MNXR59559_i: Glu-tRNA(Gln):L-glutamine amido-ligase(ADP-forming) | H2O + ATP + L-glutamine zwitterion + L-glutamyl-tRNA(Glu) <-> 2 H(+) + ADP + L-glutamate + Gln-tRNA(Gln) + phosphate | intracellular | 6.3.5.7 | RT0140 or RT0141 or RT0142 | -
MNXR36000_i: Asp-tRNA(Asn):L-glutamine amido-ligase (ADP-forming) | H2O + ATP + L-glutamine zwitterion + L-aspartyl-tRNA(Asn) <-> 2 H(+) + ADP + L-glutamate + Asn-tRNA(Asn) + phosphate | intracellular | 6.3.5.6 | RT0140 or RT0141 or RT0142 | -
MNXR48610_i: L-Isoleucine:tRNA(Ile) ligase (AMP-forming) | H(+) + diphosphate(3-) + AMP + L-isoleucyl-tRNA(Ile) <-> L-isoleucine zwitterion + ATP + tRNA(Ile) | intracellular | 6.1.1.5 | RT0606 | -
MNXR48609_i: L-Histidine:tRNA(His) ligase (AMP-forming) | H(+) + diphosphate(3-) + AMP + L-histidyl-tRNA(His) <-> L-histidine zwitterion + ATP + tRNA(His) | intracellular | 6.1.1.21 | RT0298 | -
MNXR48614_i: L-Phenylalanine:tRNA(Ala) ligase (AMP-forming) | H(+) + diphosphate(3-) + AMP + L-phenylalanyl-tRNA(Phe) <-> ATP + tRNA(Phe) + L-phenylalanine | intracellular | 6.1.1.20 | RT0403 or RT0404 | -
MNXR48603_i: L-Arginine:tRNA(Arg) ligase (AMP-forming) | 2 H(+) + diphosphate(3-) + AMP + Arg-tRNA(Arg) <-> ATP + L-argininium(1+) + tRNA(Arg) | intracellular | 6.1.1.19 | RT0067 | -
MNXR48608_i: glycine:tRNA(Gly) ligase (AMP-forming) | H(+) + diphosphate(3-) + AMP + glycyl-tRNA(Gly) <-> glycine + ATP + tRNA(Gly) | intracellular | 6.1.1.14 | RT0838 or RT0839 | -
MNXR55086_i: L-Aspartate:tRNA(Asp) ligase (AMP-forming) | ATP + L-aspartate(1-) + tRNA(Asp) <-> diphosphate(3-) + AMP + L-aspartyl-tRNA(Asn) | intracellular | 6.1.1.12, 6.1.1.23 | RT0134 | -
MNXR48615_i: L-Serine:tRNA(Ser) ligase (AMP-forming) | H(+) + diphosphate(3-) + AMP + L-seryl-tRNA(Ser) <-> ATP + L-serine + tRNA(Ser) | intracellular | 6.1.1.11 | RT0770 | -
MNXR60695_i: L-serine:tRNASec ligase (AMP-forming) | H(+) + ATP + L-serine + tRNA(Sec) <-> diphosphate(3-) + AMP + L-seryl-tRNA(Sec) | intracellular | 6.1.1.11 | RT0770 | -
MNXR50045_i: L-Valine:tRNAVal ligase (AMP-forming) | H(+) + diphosphate(3-) + AMP + L-valyl-tRNA(Val) <-> L-valine zwitterion + ATP + tRNA(Val) | intracellular | 6.1.1.9 | RT0682 | -
MNXR39686_i: L-Alanine:tRNA(Ala) ligase (AMP-forming) | H(+) + diphosphate(3-) + AMP + Ala-tRNA(Ala) <-> ATP + L-alanine zwitterion + tRNA(Ala) | intracellular | 6.1.1.7 | RT0845 | -
MNXR55679_i: L-Lysine:tRNALys ligase (AMP-forming) | H(+) + ATP + L-lysinium(1+) + MNXM95609 <-> diphosphate(3-) + AMP + L-lysyl-tRNA(Lys) | intracellular | 6.1.1.6 | RT0359 | -
MNXR48611_i: L-Leucine:tRNA(Leu) ligase (AMP-forming) | H(+) + diphosphate(3-) + AMP + Leu-tRNA(Leu) <-> L-leucine zwitterion + ATP + tRNA(Leu) | intracellular | 6.1.1.4 | RT0407 | -
MNXR48616_i: L-Threonine:tRNA(Thr) ligase (AMP-forming) | H(+) + diphosphate(3-) + AMP + L-threonyl-tRNA(Thr) <-> L-threonine zwitterion + ATP + tRNA(Thr) | intracellular | 6.1.1.3 | RT0212 | -
MNXR48617_i: L-Tryptophan -tRNA(Trp) ligase (AMP-forming) | H(+) + diphosphate(3-) + AMP + L-tryptophyl-tRNA(Trp) <-> ATP + tRNA(Trp) + L-tryptophan zwitterion | intracellular | 6.1.1.2 | RT0455 | -
MNXR39679_i: L-Tyrosine:tRNA(Tyr) ligase (AMP-forming) | H(+) + diphosphate(3-) + AMP + L-tyrosyl-tRNA(Tyr) <-> ATP + L-tyrosine zwitterion + tRNA(Tyr) | intracellular | 6.1.1.1 | RT0544 | -
MNXR39691_i: L-proline:tRNA(Pro) ligase (AMP-forming) | H(+) + diphosphate(3-) + AMP + L-prolyl-tRNA(Pro) <-> L-proline + ATP + tRNA(Pro) | intracellular | 6.1.1.15 | RT0372 | -

Genes: RT0198, RT0316, RT0614, RT0606, RT0298, RT0403, RT0404, RT0067, RT0051, RT0838, RT0839, RT0134, RT0770, RT0678, RT0682, RT0845, RT0359, RT0407, RT0212, RT0455, RT0544, RT0372, RT0140, RT0141, RT0142